Oxidative Phosphorylation in an organism or community that the file does not name
Subsystem of bin41.mdl (vicru93/Community-scale-metabolic-modelling-in-AD), a genome-scale metabolic model of an organism or community that the file does not name. It holds 3 reactions and 6 genes.
The model file names no subsystems; reactions are grouped by the subsystem or pathway that their identifiers have in BiGG, VMH, KEGG or MetaCyc, so a group may be only a fragment of its pathway.

1. succinate dehyrdogenase
   FADH2 + Ubiquinone-8 → FAD + H+ + Ubiquinol-8  (cytosol)
   Genes: bin41_SPAdes_re-assembly_contigs.fa_assembly.RAST.CDS.72_mRNA and bin41_SPAdes_re-assembly_contigs.fa_assembly.RAST.CDS.72 and bin41_SPAdes_re-assembly_contigs.fa_assembly.RAST.CDS.73_mRNA and bin41_SPAdes_re-assembly_contigs.fa_assembly.RAST.CDS.73

2. NADH dehydrogenase (menaquinone-8 & 0 protons), EC 1.6.5.3
   NADH + H+ + Menaquinone 8 → NAD + Menaquinol 8  (cytosol)
   Genes: bin41_SPAdes_re-assembly_contigs.fa_assembly.RAST.CDS.1294 and bin41_SPAdes_re-assembly_contigs.fa_assembly.RAST.CDS.1294_mRNA

3. quinone reductase, EC 1.6.5.2, 1.6.5.3
   NADH + H+ + 2-Demethylmenaquinone 8 → NAD + 2-Demethylmenaquinol 8  (cytosol)
   Genes: bin41_SPAdes_re-assembly_contigs.fa_assembly.RAST.CDS.1294 and bin41_SPAdes_re-assembly_contigs.fa_assembly.RAST.CDS.1294_mRNA

Genes: bin41_SPAdes_re-assembly_contigs.fa_assembly.RAST.CDS.72_mRNA, bin41_SPAdes_re-assembly_contigs.fa_assembly.RAST.CDS.72, bin41_SPAdes_re-assembly_contigs.fa_assembly.RAST.CDS.73_mRNA, bin41_SPAdes_re-assembly_contigs.fa_assembly.RAST.CDS.73, bin41_SPAdes_re-assembly_contigs.fa_assembly.RAST.CDS.1294, bin41_SPAdes_re-assembly_contigs.fa_assembly.RAST.CDS.1294_mRNA